A KEGG organism pathway
Organism: Serratia liquefaciens (Prokaryotes > Bacteria > Enterobacteria > Serratia)
Projected from a reference pathway through KEGG orthologs, so not all of it need apply to this organism.
Only part of this genome's gene assignments is listed here. (part 1 of 2)

## Reaction sequence 1
Step 1: beta-D-Glucose 6-phosphate <=> D-Glucono-1,5-lactone 6-phosphate. beta-D-Glucose 6-phosphate + NADP+ <=> D-Glucono-1,5-lactone 6-phosphate + NADPH + H+ (R02736, EC 1.1.1.363, 1.1.1.49). Catalysed by glucose-6-phosphate 1-dehydrogenase: M495_13895. Alternatively: beta-D-Glucose 6-phosphate + NAD+ <=> D-Glucono-1,5-lactone 6-phosphate + NADH + H+ (R10907, EC 1.1.1.363, 1.1.1.388). Catalysed by glucose-6-phosphate 1-dehydrogenase: M495_13895; NAD+ dependent glucose-6-phosphate dehydrogenase: M495_00425.
Step 2: D-Glucono-1,5-lactone 6-phosphate <=> 6-Phospho-D-gluconate. D-Glucono-1,5-lactone 6-phosphate + H2O <=> 6-Phospho-D-gluconate (R02035, EC 3.1.1.31). Catalysed by 6-phosphogluconolactonase: M495_05930, M495_22040.
Step 3: 6-Phospho-D-gluconate <=> D-Ribulose 5-phosphate. 6-Phospho-D-gluconate + NADP+ <=> D-Ribulose 5-phosphate + CO2 + NADPH + H+ (R01528, EC 1.1.1.44). Catalysed by 6-phosphogluconate dehydrogenase: M495_07585. Alternatively: 6-Phospho-D-gluconate + NAD+ <=> D-Ribulose 5-phosphate + CO2 + NADH + H+ (R10221, EC 1.1.1.343). Catalysed by 6-phosphogluconate dehydrogenase: M495_07585.
Step 4: D-Ribulose 5-phosphate <=> D-Xylulose 5-phosphate (R01529, EC 5.1.3.1). Catalysed by ribulose-phosphate 3-epimerase: M495_23195.
Step 5: From the product of step 3: D-Ribulose 5-phosphate <=> D-Ribose 5-phosphate. D-Ribose 5-phosphate <=> D-Ribulose 5-phosphate (R01056, EC 5.3.1.6). Catalysed by ribose 5-phosphate isomerase A: M495_20490.
Step 6: D-Ribose 5-phosphate + D-Xylulose 5-phosphate <=> Sedoheptulose 7-phosphate + D-Glyceraldehyde 3-phosphate. Sedoheptulose 7-phosphate + D-Glyceraldehyde 3-phosphate <=> D-Ribose 5-phosphate + D-Xylulose 5-phosphate (R01641, EC 2.2.1.1). Catalysed by transketolase: M495_17945, M495_20650.
Step 7: Sedoheptulose 7-phosphate + D-Glyceraldehyde 3-phosphate <=> D-Erythrose 4-phosphate + D-Fructose 6-phosphate (R08575, EC 2.2.1.2). Catalysed by transaldolase: M495_02800, M495_17940.
Step 8: D-Erythrose 4-phosphate + D-Xylulose 5-phosphate <=> D-Fructose 6-phosphate + D-Glyceraldehyde 3-phosphate. D-Fructose 6-phosphate + D-Glyceraldehyde 3-phosphate <=> D-Erythrose 4-phosphate + D-Xylulose 5-phosphate (R01067, EC 2.2.1.1). Catalysed by transketolase: M495_17945, M495_20650.
Step 9: D-Fructose 6-phosphate <=> alpha-D-Glucose 6-phosphate. alpha-D-Glucose 6-phosphate <=> D-Fructose 6-phosphate (R13199, EC 5.3.1.9). Catalysed by glucose-6-phosphate isomerase: pgi (M495_22545); glucose-6-phosphate isomerase, archaeal: M495_21495, M495_21500.
Step 10: alpha-D-Glucose 6-phosphate <=> beta-D-Glucose 6-phosphate (R02739, EC 5.1.3.15, 5.3.1.9). Catalysed by glucose-6-phosphate 1-epimerase: M495_13685; glucose-6-phosphate isomerase: pgi; glucose-6-phosphate isomerase, archaeal: M495_21495, M495_21500.

## Reaction sequence 2
Step 1: Nicotinate <=> 6-Hydroxynicotinate. Nicotinate + H2O + 2 Ferricytochrome <=> 6-Hydroxynicotinate + 2 Ferrocytochrome + 2 H+ (R09473, EC 1.17.2.1). Catalysed by nicotinate dehydrogenase subunit A: M495_11515, M495_12385; nicotinate dehydrogenase subunit B: M495_11520, M495_12380.
Step 2: 6-Hydroxynicotinate <=> 2,5-Dihydroxypyridine. 6-Hydroxynicotinate + NADH + Oxygen + H+ <=> 2,5-Dihydroxypyridine + NAD+ + CO2 + H2O (R08764, EC 1.14.13.114). Catalysed by 6-hydroxynicotinate 3-monooxygenase: M495_11500.
Step 3: 2,5-Dihydroxypyridine <=> N-Formylmaleamic acid. 2,5-Dihydroxypyridine + Oxygen <=> N-Formylmaleamic acid (R09125, EC 1.13.11.9). Catalysed by 2,5-dihydroxypyridine 5,6-dioxygenase: M495_11505.
Step 4: N-Formylmaleamic acid <=> Maleamate. N-Formylmaleamic acid + H2O <=> Maleamate + Formate (R09126, EC 3.5.1.106). Catalysed by N-formylmaleamate deformylase: M495_11495.
Step 5: Maleamate <=> Maleic acid. Maleic acid + Ammonia <=> Maleamate + H2O (R03540, EC 3.5.1.107). Catalysed by maleamate amidohydrolase: M495_11485.
Step 6: Maleic acid <=> Fumarate (R01087, EC 5.2.1.1). Catalysed by maleate isomerase: M495_11490.

## Reaction sequence 3
Step 1: beta-D-Glucose 6-phosphate <=> D-Glucono-1,5-lactone 6-phosphate. Reaction R02736 (M495_13895), as in step 1 of reaction sequence 1.
Step 2: D-Glucono-1,5-lactone 6-phosphate <=> 6-Phospho-D-gluconate. Reaction R02035 (M495_05930, M495_22040), as in step 2 of reaction sequence 1.
Step 3: 6-Phospho-D-gluconate <=> 2-Dehydro-3-deoxy-6-phospho-D-gluconate. 6-Phospho-D-gluconate <=> 2-Dehydro-3-deoxy-6-phospho-D-gluconate + H2O (R02036, EC 4.2.1.12). Catalysed by phosphogluconate dehydratase: M495_22680.
Step 4: 2-Dehydro-3-deoxy-6-phospho-D-gluconate <=> D-Glyceraldehyde 3-phosphate + Pyruvate (R05605, EC 4.1.2.14). Catalysed by 2-dehydro-3-deoxyphosphogluconate aldolase / (4S)-4-hydroxy-2-oxoglutarate aldolase: M495_13890, M495_22685.

## Reaction sequence 4
Step 1: Sulfate <=> Adenylyl sulfate. ATP + Sulfate <=> Diphosphate + Adenylyl sulfate (R00529, EC 2.7.7.4). Catalysed by sulfate adenylyltransferase subunit 1: cysN (M495_03435); sulfate adenylyltransferase subunit 2: M495_03430.
Step 2: Adenylyl sulfate <=> 3'-Phosphoadenylyl sulfate. ATP + Adenylyl sulfate <=> ADP + 3'-Phosphoadenylyl sulfate (R00509, EC 2.7.1.25). Catalysed by adenylylsulfate kinase: M495_03440.
Step 3: 3'-Phosphoadenylyl sulfate <=> Sulfite. Thioredoxin + 3'-Phosphoadenylyl sulfate <=> Thioredoxin disulfide + Sulfite + Adenosine 3',5'-bisphosphate (R02021, EC 1.8.4.8). Catalysed by phosphoadenosine phosphosulfate reductase: M495_03415.
Step 4: Sulfite <=> Hydrogen sulfide. Hydrogen sulfide + 3 NADP+ + 3 H2O <=> Sulfite + 3 NADPH + 3 H+ (R00858, EC 1.8.1.2). Catalysed by sulfite reductase (NADPH) flavoprotein alpha-component: cysJ (M495_03405), M495_06265; sulfite reductase (NADPH) hemoprotein beta-component: M495_03410.

## Reaction sequence 5
Step 1: Nitrate => Nitrite. Nitrite + Acceptor + H2O <=> Nitrate + Reduced acceptor (R00798, EC 1.7.99.-). Catalysed by nitrate reductase / nitrite oxidoreductase, alpha subunit: narZ (M495_14860); nitrate reductase / nitrite oxidoreductase, beta subunit: narH (M495_14855); nitrate reductase gamma subunit: narI (M495_14845); nitrate reductase (cytochrome): M495_17975; nitrate reductase (cytochrome), electron transfer subunit: napB (M495_17970). Alternatively: Nitrate + Hydroquinone <=> Nitrite + Quinone + H2O (R09497, EC 1.7.5.1). Catalysed by nitrate reductase / nitrite oxidoreductase, alpha subunit: narZ; nitrate reductase / nitrite oxidoreductase, beta subunit: narH; nitrate reductase gamma subunit: narI. Alternatively: 2 Ferrocytochrome + Nitrate <=> 2 Ferricytochrome + Nitrite + H2O (R03071, EC 1.9.6.1). Catalysed by nitrate reductase (cytochrome): M495_17975.
Step 2: Nitrite <=> Ammonia. Ammonia + 3 NAD+ + 2 H2O <=> Nitrite + 3 NADH + 3 H+ (R00787, EC 1.7.1.15). Catalysed by nitrite reductase (NADH) large subunit: M495_23165; nitrite reductase (NADH) small subunit: nirD (M495_23170).

## Reaction sequence 6
Step 1: Acetyl-CoA <=> Acetyl phosphate. Acetyl-CoA + Orthophosphate <=> CoA + Acetyl phosphate (R00230, EC 2.3.1.8). Catalysed by phosphate acetyltransferase: M495_17045.
Step 2: Acetyl phosphate <=> Acetate. ATP + Acetate <=> ADP + Acetyl phosphate (R00315, EC 2.7.2.1). Catalysed by acetate kinase: M495_17040.

## Reaction sequence 7
Step 1: Phosphoenolpyruvate + CO2 <=> Oxaloacetate. Orthophosphate + Oxaloacetate <=> H2O + Phosphoenolpyruvate + CO2 (R00345, EC 4.1.1.31). Catalysed by phosphoenolpyruvate carboxylase: M495_24000.
Step 2: Oxaloacetate <=> (S)-Malate. (S)-Malate + NAD+ <=> Oxaloacetate + NADH + H+ (R00342, EC 1.1.1.37). Catalysed by malate dehydrogenase: M495_01670.

## Reaction sequence 8 (genes listed for only part of it)
Step 1: CO2 + D-Ribulose 1,5-bisphosphate <=> 3-Phospho-D-glycerate. Reaction R00024.
Step 2: 3-Phospho-D-glycerate <=> 3-Phospho-D-glyceroyl phosphate. ATP + 3-Phospho-D-glycerate <=> ADP + 3-Phospho-D-glyceroyl phosphate (R01512, EC 2.7.2.3). Catalysed by phosphoglycerate kinase: M495_20595.
Step 3: 3-Phospho-D-glyceroyl phosphate <=> D-Glyceraldehyde 3-phosphate. D-Glyceraldehyde 3-phosphate + Orthophosphate + NAD+ <=> 3-Phospho-D-glyceroyl phosphate + NADH + H+ (R01061, EC 1.2.1.12). Catalysed by glyceraldehyde 3-phosphate dehydrogenase (phosphorylating): M495_13680, M495_16010.
Step 4: D-Glyceraldehyde 3-phosphate <=> Glycerone phosphate (R01015, EC 5.3.1.1). Catalysed by triosephosphate isomerase (TIM): M495_24115.
Step 5: D-Glyceraldehyde 3-phosphate + Glycerone phosphate <=> D-Fructose 1,6-bisphosphate. D-Fructose 1,6-bisphosphate <=> Glycerone phosphate + D-Glyceraldehyde 3-phosphate (R01068, EC 4.1.2.13). Catalysed by fructose-bisphosphate aldolase, class II: M495_04425, M495_11220, M495_20590; fructose-bisphosphate aldolase, class I: M495_18365.
Step 6: D-Fructose 1,6-bisphosphate <=> D-Fructose 6-phosphate. D-Fructose 1,6-bisphosphate + H2O <=> D-Fructose 6-phosphate + Orthophosphate (R00762, EC 3.1.3.11). Catalysed by fructose-1,6-bisphosphatase II: M495_24080; fructose-1,6-bisphosphatase I: M495_01645.
Step 7: D-Fructose 6-phosphate + D-Glyceraldehyde 3-phosphate <=> D-Erythrose 4-phosphate + D-Xylulose 5-phosphate. Reaction R01067 (M495_17945, M495_20650), as in step 8 of reaction sequence 1.
Step 8: D-Erythrose 4-phosphate + Glycerone phosphate <=> Sedoheptulose 1,7-bisphosphate. Sedoheptulose 1,7-bisphosphate <=> Glycerone phosphate + D-Erythrose 4-phosphate (R01829, EC 4.1.2.13). Catalysed by fructose-bisphosphate aldolase, class II: M495_04425, M495_11220, M495_20590; fructose-bisphosphate aldolase, class I: M495_18365.
Step 9: From the product of step 7: D-Erythrose 4-phosphate + D-Fructose 6-phosphate <=> Sedoheptulose 7-phosphate + D-Glyceraldehyde 3-phosphate. Reaction R08575 (M495_02800, M495_17940), as in step 7 of reaction sequence 1.
Step 10: From the product of step 8: Sedoheptulose 1,7-bisphosphate <=> Sedoheptulose 7-phosphate. Reaction R01845.
Step 11: Sedoheptulose 7-phosphate + D-Glyceraldehyde 3-phosphate <=> D-Ribose 5-phosphate + D-Xylulose 5-phosphate. Reaction R01641 (M495_17945, M495_20650), as in step 6 of reaction sequence 1.
Step 12: D-Ribose 5-phosphate <=> D-Ribulose 5-phosphate. Reaction R01056 (M495_20490), as in step 5 of reaction sequence 1.
Step 13: From the product of step 11: D-Xylulose 5-phosphate <=> D-Ribulose 5-phosphate. Reaction R01529 (M495_23195), as in step 4 of reaction sequence 1.
Step 14: D-Ribulose 5-phosphate <=> D-Ribulose 1,5-bisphosphate. ATP + D-Ribulose 5-phosphate <=> ADP + D-Ribulose 1,5-bisphosphate (R01523, EC 2.7.1.19). Catalysed by phosphoribulokinase: M495_23085.

## Reaction sequence 9 (genes listed for only part of it)
Step 1: Acetyl-CoA <=> Pyruvate. 2 Reduced ferredoxin + Acetyl-CoA + CO2 + 2 H+ <=> 2 Oxidized ferredoxin + Pyruvate + CoA (R01196, EC 1.2.7.1). Catalysed by pyruvate-ferredoxin/flavodoxin oxidoreductase: M495_12970. Alternatively: Pyruvate + CoA + Oxidized flavodoxin <=> Acetyl-CoA + CO2 + Reduced flavodoxin (R10866, EC 1.2.8.1). Catalysed by pyruvate-ferredoxin/flavodoxin oxidoreductase: M495_12970.
Step 2: Pyruvate <=> Phosphoenolpyruvate. ATP + Pyruvate + H2O <=> AMP + Phosphoenolpyruvate + Orthophosphate (R00199, EC 2.7.9.2). Catalysed by pyruvate, water dikinase: M495_10780.
Step 3: Phosphoenolpyruvate <=> Oxaloacetate. Reaction R00345 (M495_24000), as in step 1 of reaction sequence 7.
Step 4: Oxaloacetate <=> (S)-Malate. Reaction R00342 (M495_01670), as in step 2 of reaction sequence 7.
Step 5: (S)-Malate <=> Fumarate. (S)-Malate <=> Fumarate + H2O (R01082, EC 4.2.1.2). Catalysed by fumarate hydratase, class I: M495_20955; fumarate hydratase, class II: fumC (M495_11330).
Step 6: Fumarate <=> Succinate. Quinone + Succinate <=> Hydroquinone + Fumarate (R02164, EC 1.3.5.1). Catalysed by succinate dehydrogenase flavoprotein subunit: sdhA (M495_05695); succinate dehydrogenase iron-sulfur subunit: sdhB (M495_05700); succinate dehydrogenase cytochrome b subunit: sdhC (M495_05685); succinate dehydrogenase membrane anchor subunit: sdhD (M495_05690); succinate dehydrogenase flavoprotein subunit: M495_01405; succinate dehydrogenase iron-sulfur subunit: M495_01400; succinate dehydrogenase subunit D: M495_01390.
Step 7: Succinate <=> Succinyl-CoA. ATP + Succinate + CoA <=> ADP + Orthophosphate + Succinyl-CoA (R00405, EC 6.2.1.5). Catalysed by succinyl-CoA synthetase alpha subunit: M495_05720; succinyl-CoA synthetase beta subunit: sucC (M495_05715).
Step 8: Succinyl-CoA <=> 2-Oxoglutarate. Reaction R01197.
Step 9: 2-Oxoglutarate <=> Isocitrate. Isocitrate + NADP+ <=> 2-Oxoglutarate + CO2 + NADPH + H+ (R00267, EC 1.1.1.42). Catalysed by isocitrate dehydrogenase: M495_09920.
Step 10: Isocitrate <=> cis-Aconitate. Isocitrate <=> cis-Aconitate + H2O (R01900, EC 4.2.1.3). Catalysed by aconitate hydratase: M495_13250; aconitate hydratase 2 / 2-methylisocitrate dehydratase: M495_20890.
Step 11: cis-Aconitate <=> Citrate. Citrate <=> cis-Aconitate + H2O (R01325, EC 4.2.1.3). Catalysed by aconitate hydratase: M495_13250; aconitate hydratase 2 / 2-methylisocitrate dehydratase: M495_20890.
Step 12: Citrate <=> (3S)-Citryl-CoA. Reaction R01322.
Step 13: (3S)-Citryl-CoA <=> Oxaloacetate + Acetyl-CoA. Reaction R00354.

## Reaction sequence 10 (genes listed for only part of it)
Step 1: Catechol <=> 2-Hydroxymuconate semialdehyde. Reaction R00816.
Step 2: 2-Hydroxymuconate semialdehyde <=> 2-Hydroxymuconate. 2-Hydroxymuconate semialdehyde + NAD+ + H2O <=> 2-Hydroxymuconate + NADH + H+ (R02762, EC 1.2.1.85). Catalysed by aminomuconate-semialdehyde/2-hydroxymuconate-6-semialdehyde dehydrogenase: M495_05225.
Step 3: 2-Hydroxymuconate <=> gamma-Oxalocrotonate (R03966, EC 5.3.2.6). Catalysed by 4-oxalocrotonate tautomerase: M495_23795.
Step 4: gamma-Oxalocrotonate <=> 2-Hydroxy-2,4-pentadienoate. gamma-Oxalocrotonate <=> 2-Hydroxy-2,4-pentadienoate + CO2 (R02602, EC 4.1.1.77). Catalysed by 2-oxo-3-hexenedioate decarboxylase: M495_05200.
Step 5: 2-Hydroxy-2,4-pentadienoate <=> 4-Hydroxy-2-oxopentanoate. 2-Hydroxy-2,4-pentadienoate + H2O <=> 4-Hydroxy-2-oxopentanoate (R02601, EC 4.2.1.80). Catalysed by 2-keto-4-pentenoate hydratase: M495_05215.
Step 6: 4-Hydroxy-2-oxopentanoate <=> Pyruvate + Acetaldehyde. Acetaldehyde + Pyruvate <=> 4-Hydroxy-2-oxopentanoate (R00750, EC 4.1.3.39). Catalysed by 4-hydroxy 2-oxovalerate aldolase: M495_05205, M495_15440.
Step 7: Acetaldehyde <=> Acetyl-CoA. Acetaldehyde + CoA + NAD+ <=> Acetyl-CoA + NADH + H+ (R00228, EC 1.2.1.10). Catalysed by acetaldehyde dehydrogenase / alcohol dehydrogenase: M495_13550; acetaldehyde dehydrogenase: M495_05210, M495_15445.
Step 8: New starting compound: 4-Methylcatechol <=> 2-Hydroxy-5-methyl-cis,cis-muconic semialdehyde. Reaction R05295.
Step 9: 2-Hydroxy-5-methyl-cis,cis-muconic semialdehyde <=> 2-Hydroxy-5-methyl-cis,cis-muconate. 2-Hydroxy-5-methyl-cis,cis-muconic semialdehyde + NAD+ + H2O <=> 2-Hydroxy-5-methyl-cis,cis-muconate + NADH + H+ (R05353, EC 1.2.1.85). Catalysed by aminomuconate-semialdehyde/2-hydroxymuconate-6-semialdehyde dehydrogenase: M495_05225.
Step 10: 2-Hydroxy-5-methyl-cis,cis-muconate <=> 2-Oxo-5-methyl-cis-muconate (R05389, EC 5.3.2.6). Catalysed by 4-oxalocrotonate tautomerase: M495_23795.
Step 11: 2-Oxo-5-methyl-cis-muconate <=> 2-Hydroxy-cis-hex-2,4-dienoate. 2-Oxo-5-methyl-cis-muconate <=> 2-Hydroxy-cis-hex-2,4-dienoate + CO2 (R05374, EC 4.1.1.77). Catalysed by 2-oxo-3-hexenedioate decarboxylase: M495_05200.
Step 12: 2-Hydroxy-cis-hex-2,4-dienoate <=> 4-Hydroxy-2-oxohexanoic acid. Reaction R05864.
Step 13: 4-Hydroxy-2-oxohexanoic acid <=> Pyruvate + Propanal. Reaction R05298.
Step 14: Propanal <=> Propanoyl-CoA. Reaction R09097.

## Reaction sequence 11
Step 1: Phenylacetic acid <=> Phenylacetyl-CoA. ATP + Phenylacetic acid + CoA <=> AMP + Diphosphate + Phenylacetyl-CoA (R02539, EC 6.2.1.30). Catalysed by phenylacetate-CoA ligase: M495_15720.
Step 2: Phenylacetyl-CoA <=> 2-(1,2-Epoxy-1,2-dihydrophenyl)acetyl-CoA. Phenylacetyl-CoA + Oxygen + NADPH + H+ <=> 2-(1,2-Epoxy-1,2-dihydrophenyl)acetyl-CoA + H2O + NADP+ (R09838, EC 1.14.13.149). Catalysed by ring-1,2-phenylacetyl-CoA epoxidase subunit PaaA: paaA (M495_15670); ring-1,2-phenylacetyl-CoA epoxidase subunit PaaB: paaB (M495_15675); ring-1,2-phenylacetyl-CoA epoxidase subunit PaaC: M495_15680.
Step 3: 2-(1,2-Epoxy-1,2-dihydrophenyl)acetyl-CoA <=> 2-Oxepin-2(3H)-ylideneacetyl-CoA (R09837, EC 5.3.3.18). Catalysed by 2-(1,2-epoxy-1,2-dihydrophenyl)acetyl-CoA isomerase: M495_15700.
Step 4: 2-Oxepin-2(3H)-ylideneacetyl-CoA <=> 3-Oxo-5,6-dehydrosuberyl-CoA semialdehyde. 2-Oxepin-2(3H)-ylideneacetyl-CoA + H2O <=> 3-Oxo-5,6-dehydrosuberyl-CoA semialdehyde (R09836, EC 3.3.2.12). Catalysed by oxepin-CoA hydrolase / 3-oxo-5,6-dehydrosuberyl-CoA semialdehyde dehydrogenase: M495_15665.
Step 5: 3-Oxo-5,6-dehydrosuberyl-CoA semialdehyde <=> 3-Oxo-5,6-dehydrosuberyl-CoA. 3-Oxo-5,6-dehydrosuberyl-CoA semialdehyde + NADP+ + H2O <=> 3-Oxo-5,6-dehydrosuberyl-CoA + NADPH + H+ (R09820, EC 1.2.1.91). Catalysed by oxepin-CoA hydrolase / 3-oxo-5,6-dehydrosuberyl-CoA semialdehyde dehydrogenase: M495_15665.
Step 6: 3-Oxo-5,6-dehydrosuberyl-CoA <=> 5-Carboxy-2-pentenoyl-CoA. 3-Oxo-5,6-dehydrosuberyl-CoA + CoA <=> 5-Carboxy-2-pentenoyl-CoA + Acetyl-CoA (R09839, EC 2.3.1.223). Catalysed by 3-oxo-5,6-didehydrosuberyl-CoA/3-oxoadipyl-CoA thiolase: M495_15715; 2-(1,2-epoxy-1,2-dihydrophenyl)acetyl-CoA isomerase: M495_15700.
Step 7: 5-Carboxy-2-pentenoyl-CoA <=> (3S)-3-Hydroxyadipyl-CoA. 5-Carboxy-2-pentenoyl-CoA + H2O <=> (3S)-3-Hydroxyadipyl-CoA (R06942, EC 4.2.1.17). Catalysed by enoyl-CoA hydratase: M495_15695; 3-hydroxyacyl-CoA dehydrogenase / enoyl-CoA hydratase / 3-hydroxybutyryl-CoA epimerase: fadJ (M495_17330); 3-hydroxyacyl-CoA dehydrogenase / enoyl-CoA hydratase / 3-hydroxybutyryl-CoA epimerase / enoyl-CoA isomerase: fadB (M495_01165).
Step 8: (3S)-3-Hydroxyadipyl-CoA <=> 3-Oxoadipyl-CoA. (3S)-3-Hydroxyadipyl-CoA + NAD+ <=> 3-Oxoadipyl-CoA + NADH + H+ (R06941, EC 1.1.1.157, 1.1.1.35). Catalysed by 3-hydroxybutyryl-CoA dehydrogenase: M495_08525, M495_15705; 3-hydroxyacyl-CoA dehydrogenase / enoyl-CoA hydratase / 3-hydroxybutyryl-CoA epimerase: fadJ; 3-hydroxyacyl-CoA dehydrogenase / enoyl-CoA hydratase / 3-hydroxybutyryl-CoA epimerase / enoyl-CoA isomerase: fadB.
Step 9: 3-Oxoadipyl-CoA <=> Succinyl-CoA. Succinyl-CoA + Acetyl-CoA <=> CoA + 3-Oxoadipyl-CoA (R00829, EC 2.3.1.16, 2.3.1.174). Catalysed by acetyl-CoA acyltransferase: fadA (M495_01160), fadI (M495_17335); 3-oxo-5,6-didehydrosuberyl-CoA/3-oxoadipyl-CoA thiolase: M495_15715.

## Reaction sequence 12 (genes listed for only part of it)
Step 1: trans-Cinnamate <=> cis-3-(3-Carboxyethenyl)-3,5-cyclohexadiene-1,2-diol. trans-Cinnamate + Oxygen + NADH + H+ <=> cis-3-(3-Carboxyethenyl)-3,5-cyclohexadiene-1,2-diol + NAD+ (R06783, EC 1.14.12.19). Catalysed by 3-phenylpropionate/trans-cinnamate dioxygenase ferredoxin reductase component: M495_20695.
Step 2: cis-3-(3-Carboxyethenyl)-3,5-cyclohexadiene-1,2-diol <=> trans-2,3-Dihydroxycinnamate. Reaction R06785.
Step 3: From the substrate of step 1: trans-Cinnamate => trans-3-Hydroxycinnamate. Reaction R06781.
Step 4: trans-3-Hydroxycinnamate <=> trans-2,3-Dihydroxycinnamate. trans-3-Hydroxycinnamate + Oxygen + NADH + H+ <=> trans-2,3-Dihydroxycinnamate + H2O + NAD+ (R06787, EC 1.14.13.127). Catalysed by 3-(3-hydroxy-phenyl)propionate hydroxylase: M495_12025.
Step 5: trans-2,3-Dihydroxycinnamate <=> 2-Hydroxy-6-ketononatrienedioate. Reaction R06788.
Step 6: 2-Hydroxy-6-ketononatrienedioate <=> 2-Hydroxy-2,4-pentadienoate. Reaction R06789.
Step 7: 2-Hydroxy-2,4-pentadienoate <=> 4-Hydroxy-2-oxopentanoate. Reaction R02601 (M495_05215), as in step 5 of reaction sequence 10.
Step 8: 4-Hydroxy-2-oxopentanoate <=> Acetaldehyde. Reaction R00750 (M495_05205, M495_15440), as in step 6 of reaction sequence 10.
Step 9: Acetaldehyde <=> Acetyl-CoA. Reaction R00228 (M495_13550, M495_05210, M495_15445), as in step 7 of reaction sequence 10.

## Reaction sequence 13 (genes listed for only part of it)
Step 1: Oxaloacetate + Propanoyl-CoA <=> 2-Methylcitrate. Reaction R00931.
Step 2: 2-Methylcitrate <=> 2-Methyl-trans-aconitate. Reaction R11263.
Step 3: 2-Methyl-trans-aconitate <=> (Z)-But-2-ene-1,2,3-tricarboxylate. Reaction R11264.
Step 4: (Z)-But-2-ene-1,2,3-tricarboxylate <=> (2S,3R)-3-Hydroxybutane-1,2,3-tricarboxylate. (2S,3R)-3-Hydroxybutane-1,2,3-tricarboxylate <=> (Z)-But-2-ene-1,2,3-tricarboxylate + H2O (R04425, EC 4.2.1.99). Catalysed by aconitate hydratase 2 / 2-methylisocitrate dehydratase: M495_20890; aconitate hydratase A / 2-methylisocitrate dehydratase: M495_13250.
Step 5: (2S,3R)-3-Hydroxybutane-1,2,3-tricarboxylate <=> Succinate. (2S,3R)-3-Hydroxybutane-1,2,3-tricarboxylate <=> Pyruvate + Succinate (R00409, EC 4.1.3.30). Catalysed by isocitrate/methylisocitrate lyase: M495_22695.
Step 6: Succinate <=> Fumarate. Reaction R02164 (sdhA, sdhB, sdhC, sdhD, M495_01405, M495_01400, M495_01390), as in step 6 of reaction sequence 9.
Step 7: Fumarate <=> (S)-Malate. Reaction R01082 (M495_20955, fumC), as in step 5 of reaction sequence 9.
Step 8: (S)-Malate <=> Oxaloacetate. Reaction R00342 (M495_01670), as in step 2 of reaction sequence 7. Alternatively: (S)-Malate + Quinone <=> Oxaloacetate + Hydroquinone (R00361, EC 1.1.5.4). Catalysed by malate dehydrogenase (quinone): M495_07185.

## Reaction sequence 14 (genes listed for only part of it)
Step 1: 3,4-Dihydroxyphenylacetate <=> 2-Hydroxy-5-carboxymethylmuconate semialdehyde. Reaction R03303.
Step 2: 2-Hydroxy-5-carboxymethylmuconate semialdehyde <=> 5-Carboxymethyl-2-hydroxymuconate. 2-Hydroxy-5-carboxymethylmuconate semialdehyde + NAD+ + H2O <=> 5-Carboxymethyl-2-hydroxymuconate + NADH + H+ (R04418, EC 1.2.1.60). Catalysed by 5-carboxymethyl-2-hydroxymuconic-semialdehyde dehydrogenase: M495_02480.
Step 3: 5-Carboxymethyl-2-hydroxymuconate <=> 5-Carboxy-2-oxohept-3-enedioate (R04379, EC 5.3.3.10). Catalysed by 5-carboxymethyl-2-hydroxymuconate isomerase: M495_02490.
Step 4: 5-Carboxy-2-oxohept-3-enedioate <=> 2-Hydroxyhepta-2,4-dienedioate. 5-Carboxy-2-oxohept-3-enedioate <=> 2-Hydroxyhepta-2,4-dienedioate + CO2 (R04380, EC 4.1.1.68). Catalysed by 5-oxopent-3-ene-1,2,5-tricarboxylate decarboxylase / 2-hydroxyhepta-2,4-diene-1,7-dioate isomerase: M495_02470, M495_02475.
Step 5: 2-Hydroxyhepta-2,4-dienedioate <=> 2-Oxohept-3-enedioate. 2-Oxohept-3-enedioate <=> 2-Hydroxyhepta-2,4-dienedioate (R04134, EC 5.3.3.-). Catalysed by 5-oxopent-3-ene-1,2,5-tricarboxylate decarboxylase / 2-hydroxyhepta-2,4-diene-1,7-dioate isomerase: M495_02470, M495_02475.

## Reaction sequence 15 (genes listed for only part of it)
Step 1: Ascorbate <=> L-Ascorbate 6-phosphate. Protein N(pi)-phospho-L-histidine + Ascorbate <=> Protein histidine + L-Ascorbate 6-phosphate (R07671, EC 2.7.1.194). Catalysed by ascorbate PTS system EIIA or EIIAB component: M495_11210; ascorbate PTS system EIIB component: M495_11230; ascorbate PTS system EIIC component: M495_11225.
Step 2: L-Ascorbate 6-phosphate <=> 3-Dehydro-L-gulonate 6-phosphate. Reaction R07677.
Step 3: 3-Dehydro-L-gulonate 6-phosphate <=> L-Xylulose 5-phosphate. 3-Dehydro-L-gulonate 6-phosphate + H+ <=> L-Xylulose 5-phosphate + CO2 (R07125, EC 4.1.1.85). Catalysed by 3-dehydro-L-gulonate-6-phosphate decarboxylase: sgbH (M495_20555).
Step 4: L-Xylulose 5-phosphate <=> L-Ribulose 5-phosphate. L-Ribulose 5-phosphate <=> L-Xylulose 5-phosphate (R03244, EC 5.1.3.22). Catalysed by L-ribulose-5-phosphate 3-epimerase: M495_20560.
Step 5: L-Ribulose 5-phosphate <=> D-Xylulose 5-phosphate (R05850, EC 5.1.3.4). Catalysed by L-ribulose-5-phosphate 4-epimerase: araD (M495_13200), araD (M495_20565).

## Reaction sequence 16 (genes listed for only part of it)
Step 1: D-Galacturonate <=> D-Tagaturonate (R01983, EC 5.3.1.12). Catalysed by glucuronate isomerase: M495_21750.
Step 2: D-Tagaturonate <=> D-Altronate. Reaction R02555.
Step 3: D-Altronate <=> 2-Dehydro-3-deoxy-D-gluconate. D-Altronate <=> 2-Dehydro-3-deoxy-D-gluconate + H2O (R01540, EC 4.2.1.7). Catalysed by altronate hydrolase: M495_21745; altronate dehydratase small subunit: M495_16795; altronate dehydratase large subunit: M495_16800.
Step 4: 2-Dehydro-3-deoxy-D-gluconate <=> 2-Dehydro-3-deoxy-6-phospho-D-gluconate. ATP + 2-Dehydro-3-deoxy-D-gluconate <=> ADP + 2-Dehydro-3-deoxy-6-phospho-D-gluconate (R01541, EC 2.7.1.45). Catalysed by 2-dehydro-3-deoxygluconokinase: M495_00135, M495_23800.
Step 5: 2-Dehydro-3-deoxy-6-phospho-D-gluconate <=> Pyruvate + D-Glyceraldehyde 3-phosphate. Reaction R05605 (M495_13890, M495_22685), as in step 4 of reaction sequence 3.

## Reaction sequence 17 (genes listed for only part of it)
Step 1: L-Lysine <=> Cadaverine. L-Lysine <=> Cadaverine + CO2 (R00462, EC 4.1.1.18). Catalysed by lysine decarboxylase: M495_19635, M495_19665.
Step 2: Cadaverine <=> 5-Aminopentanal. Reaction R12214.
Step 3: 5-Aminopentanal <=> 5-Aminopentanoate. 5-Aminopentanal + NAD+ + H2O <=> 5-Aminopentanoate + NADH + H+ (R12215, EC 1.2.1.19). Catalysed by aminobutyraldehyde dehydrogenase: M495_18735, M495_18760.
Step 4: 5-Aminopentanoate <=> 5-Oxopentanoate. Reaction R02274.
Step 5: 5-Oxopentanoate <=> Glutarate. 5-Oxopentanoate + NAD+ + H2O <=> Glutarate + NADH + H+ (R02401, EC 1.2.1.20). Catalysed by succinate-semialdehyde dehydrogenase / glutarate-semialdehyde dehydrogenase: M495_12435, gabD (M495_15785), M495_20625, gabD (M495_21680).
Step 6: Glutarate + 2-Oxoglutarate <=> (S)-2-Hydroxyglutarate + Succinate. Reaction R12216.
Step 7: (S)-2-Hydroxyglutarate <=> 2-Oxoglutarate. (S)-2-Hydroxyglutarate + Quinone <=> 2-Oxoglutarate + Hydroquinone (R12217, EC 1.1.5.13). Catalysed by (S)-2-hydroxyglutarate dehydrogenase: M495_09510.

## Reaction sequence 18 (genes listed for only part of it)
Step 1: L-Aspartate <=> 4-Phospho-L-aspartate. ATP + L-Aspartate <=> ADP + 4-Phospho-L-aspartate (R00480, EC 2.7.2.4). Catalysed by aspartate kinase: M495_22555; bifunctional aspartokinase / homoserine dehydrogenase 1: thrA (M495_02775); bifunctional aspartokinase / homoserine dehydrogenase 2: metL (M495_24010).
Step 2: 4-Phospho-L-aspartate <=> L-Aspartate 4-semialdehyde. L-Aspartate 4-semialdehyde + Orthophosphate + NADP+ <=> 4-Phospho-L-aspartate + NADPH + H+ (R02291, EC 1.2.1.11). Catalysed by aspartate-semialdehyde dehydrogenase: M495_23420.
Step 3: L-Aspartate 4-semialdehyde <=> L-2,4-Diaminobutanoate. L-Glutamate + L-Aspartate 4-semialdehyde <=> 2-Oxoglutarate + L-2,4-Diaminobutanoate (R06977, EC 2.6.1.76). Catalysed by diaminobutyrate-2-oxoglutarate transaminase: M495_11990.
Step 4: L-2,4-Diaminobutanoate <=> N(gamma)-Acetyldiaminobutyrate. Reaction R06978.
Step 5: N(gamma)-Acetyldiaminobutyrate <=> Ectoine. Reaction R06979.

## Further reactions
- Acetyl-CoA <=> Malonyl-CoA. ATP + Acetyl-CoA + HCO3- <=> ADP + Orthophosphate + Malonyl-CoA (R00742, EC 6.4.1.2). Catalysed by acetyl-CoA carboxylase, biotin carboxylase subunit: M495_22250; acetyl-CoA carboxylase carboxyl transferase subunit alpha: M495_19670; acetyl-CoA carboxylase carboxyl transferase subunit beta: M495_17120.
- 3-Hydroxypropionyl-CoA <=> Propenoyl-CoA. 3-Hydroxypropionyl-CoA <=> Propenoyl-CoA + H2O (R03045, EC 4.2.1.17). Catalysed by enoyl-CoA hydratase: M495_15695; 3-hydroxyacyl-CoA dehydrogenase / enoyl-CoA hydratase / 3-hydroxybutyryl-CoA epimerase: fadJ; 3-hydroxyacyl-CoA dehydrogenase / enoyl-CoA hydratase / 3-hydroxybutyryl-CoA epimerase / enoyl-CoA isomerase: fadB.
- Crotonoyl-CoA <=> (S)-3-Hydroxybutanoyl-CoA. (S)-3-Hydroxybutanoyl-CoA <=> Crotonoyl-CoA + H2O (R03026, EC 4.2.1.17). Catalysed by enoyl-CoA hydratase: M495_15695; 3-hydroxyacyl-CoA dehydrogenase / enoyl-CoA hydratase / 3-hydroxybutyryl-CoA epimerase: fadJ; 3-hydroxyacyl-CoA dehydrogenase / enoyl-CoA hydratase / 3-hydroxybutyryl-CoA epimerase / enoyl-CoA isomerase: fadB.
- (S)-3-Hydroxybutanoyl-CoA <=> Acetoacetyl-CoA. (S)-3-Hydroxybutanoyl-CoA + NAD+ <=> Acetoacetyl-CoA + NADH + H+ (R01975, EC 1.1.1.35). Catalysed by 3-hydroxyacyl-CoA dehydrogenase / enoyl-CoA hydratase / 3-hydroxybutyryl-CoA epimerase: fadJ; 3-hydroxyacyl-CoA dehydrogenase / enoyl-CoA hydratase / 3-hydroxybutyryl-CoA epimerase / enoyl-CoA isomerase: fadB.
- Acetoacetyl-CoA <=> Acetyl-CoA. 2 Acetyl-CoA <=> CoA + Acetoacetyl-CoA (R00238, EC 2.3.1.16). Catalysed by acetyl-CoA acyltransferase: fadA, fadI.
- Oxaloacetate + Acetyl-CoA <=> Citrate. Citrate + CoA <=> Acetyl-CoA + H2O + Oxaloacetate (R00351, EC 2.3.3.1). Catalysed by citrate synthase: gltA (M495_05680).
- Isocitrate <=> Oxalosuccinate. Isocitrate + NADP+ <=> Oxalosuccinate + NADPH + H+ (R01899, EC 1.1.1.42). Catalysed by isocitrate dehydrogenase: M495_09920.
- Oxalosuccinate <=> 2-Oxoglutarate. Oxalosuccinate <=> 2-Oxoglutarate + CO2 (R00268, EC 1.1.1.42). Catalysed by isocitrate dehydrogenase: M495_09920.
- 2-Oxoglutarate <=> L-Glutamate. L-Glutamate + NADP+ + H2O <=> 2-Oxoglutarate + Ammonia + NADPH + H+ (R00248, EC 1.4.1.13, 1.4.1.3, 1.4.1.4). Catalysed by glutamate dehydrogenase (NAD(P)+): M495_12295; glutamate dehydrogenase (NADP+): M495_23645; glutamate synthase (NADPH) large chain: gltB (M495_21875); glutamate synthase (NADPH) small chain: M495_21880.
- L-Lysine <=> D-Lysine (R00460, EC 5.1.1.10). Catalysed by amino-acid racemase: M495_17530.
- Delta1-Piperideine-2-carboxylate <=> L-Pipecolate. L-Pipecolate + NADP+ <=> Delta1-Piperideine-2-carboxylate + NADPH + H+ (R02203, EC 1.5.1.21). Catalysed by delta1-piperideine-2-carboxylate reductase: M495_08540.
- 2-Oxoadipate <=> (R)-2-Hydroxyglutarate. 2-Oxoadipate + Oxygen <=> (R)-2-Hydroxyglutarate + CO2 (R13011, EC 1.13.11.93). Catalysed by 2-oxoadipate dioxygenase/decarboxylase: M495_08085.
- Glycine <=> L-Serine. 5,10-Methylenetetrahydrofolate + Glycine + H2O <=> Tetrahydrofolate + L-Serine (R00945, EC 2.1.2.1). Catalysed by glycine hydroxymethyltransferase: M495_18715.
- Hydroxypyruvate <=> D-Glycerate. D-Glycerate + NAD+ <=> Hydroxypyruvate + NADH + H+ (R01388, EC 1.1.1.81). Catalysed by glyoxylate/hydroxypyruvate/2-ketogluconate reductase: M495_00125; glyoxylate/hydroxypyruvate reductase: M495_09340.
- D-Glycerate <=> 2-Phospho-D-glycerate. D-Glycerate + ATP <=> 2-Phospho-D-glycerate + ADP (R08572, EC 2.7.1.165). Catalysed by glycerate 2-kinase: M495_04955.
- 2-Phospho-D-glycerate <=> Phosphoenolpyruvate. 2-Phospho-D-glycerate <=> Phosphoenolpyruvate + H2O (R00658, EC 4.2.1.11). Catalysed by enolase 1/2/3: eno (M495_03340).
- Acetate <=> Acetyl-CoA. ATP + Acetate + CoA <=> AMP + Diphosphate + Acetyl-CoA (R00235, EC 6.2.1.1). Catalysed by acetyl-CoA synthetase: M495_01225.
- CO2 <=> Formate. CO2 + Hydrogen <=> Formate (R12754, EC 1.17.98.5). Catalysed by formate dehydrogenase (hydrogenase) / hydrogen-dependent carbon dioxide reductase: M495_12080.
- 10-Formyltetrahydrofolate <=> 5,10-Methenyltetrahydrofolate. 5,10-Methenyltetrahydrofolate + H2O <=> 10-Formyltetrahydrofolate + H+ (R01655, EC 3.5.4.9). Catalysed by methylenetetrahydrofolate dehydrogenase (NADP+) / methenyltetrahydrofolate cyclohydrolase: M495_05090.
- 5,10-Methenyltetrahydrofolate <=> 5,10-Methylenetetrahydrofolate. 5,10-Methylenetetrahydrofolate + NADP+ <=> 5,10-Methenyltetrahydrofolate + NADPH (R01220, EC 1.5.1.5). Catalysed by methylenetetrahydrofolate dehydrogenase (NADP+) / methenyltetrahydrofolate cyclohydrolase: M495_05090.
- 5,10-Methylenetetrahydrofolate <=> 5-Methyltetrahydrofolate. 5-Methyltetrahydrofolate + NAD+ <=> 5,10-Methylenetetrahydrofolate + NADH + H+ (R07168, EC 1.5.1.54). Catalysed by methylenetetrahydrofolate reductase (NADH): metF (M495_24005).
- (2R)-3-Sulfolactate <=> 3-Sulfopyruvate. (2R)-3-Sulfolactate + NAD+ <=> 3-Sulfopyruvate + NADH + H+ (R07136, EC 1.1.1.37). Catalysed by malate dehydrogenase: M495_01670.
- D-Galactonate <=> 2-Dehydro-3-deoxy-D-galactonate. D-Galactonate <=> 2-Dehydro-3-deoxy-D-galactonate + H2O (R03033, EC 4.2.1.6). Catalysed by galactonate dehydratase: M495_00055.
- 3-Oxopropanoate <=> Acetyl-CoA. 3-Oxopropanoate + CoA + NAD+ <=> Acetyl-CoA + CO2 + NADH + H+ (R00705, EC 1.2.1.18, 1.2.1.27). Catalysed by malonate-semialdehyde dehydrogenase (acetylating) / methylmalonate-semialdehyde dehydrogenase: M495_02380, M495_23495.
- 3-Oxopropanoate <=> Acetyl-CoA. 3-Oxopropanoate + CoA + NADP+ <=> Acetyl-CoA + CO2 + NADPH + H+ (R00706, EC 1.2.1.18). Catalysed by malonate-semialdehyde dehydrogenase (acetylating) / methylmalonate-semialdehyde dehydrogenase: M495_02380, M495_23495.
- D-Fructose 6-phosphate <=> D-Fructose 1,6-bisphosphate. ATP + D-Fructose 6-phosphate <=> ADP + D-Fructose 1,6-bisphosphate (R00756, EC 2.7.1.11). Catalysed by 6-phosphofructokinase 1: M495_11235, M495_24125.
- Oxaloacetate <=> Phosphoenolpyruvate. ATP + Oxaloacetate <=> ADP + Phosphoenolpyruvate + CO2 (R00341, EC 4.1.1.49). Catalysed by phosphoenolpyruvate carboxykinase (ATP): M495_10165, M495_23285.
- (S)-Malate <=> Pyruvate + CO2. (S)-Malate + NADP+ <=> Pyruvate + CO2 + NADPH + H+ (R00216, EC 1.1.1.40). Catalysed by malate dehydrogenase (oxaloacetate-decarboxylating)(NADP+): M495_17890.
- Thiosulfate <=> Tetrathionate. 2 Thiosulfate + 2 Ferricytochrome c <=> Tetrathionate + 2 Ferrocytochrome c (R00029, EC 1.8.2.2). Catalysed by thiosulfate dehydrogenase: M495_18725.
- Acetaldehyde <=> Acetate. Acetaldehyde + NADP+ + H2O <=> Acetate + NADPH + H+ (R00711, EC 1.2.1.-). Catalysed by aldehyde dehydrogenase: M495_11930.
- Glycolate <=> Glyoxylate. Glycolate + NADP+ <=> Glyoxylate + NADPH + H+ (R00465, EC 1.1.1.79). Catalysed by glyoxylate/hydroxypyruvate/2-ketogluconate reductase: M495_00125; glyoxylate/hydroxypyruvate reductase: M495_09340.
- (S)-Malate <=> Glyoxylate. (S)-Malate + CoA <=> Acetyl-CoA + H2O + Glyoxylate (R00472, EC 2.3.3.9). Catalysed by malate synthase: M495_22700.
- Pyruvate <=> Phosphoenolpyruvate. ATP + Pyruvate <=> ADP + Phosphoenolpyruvate (R00200, EC 2.7.1.40). Catalysed by pyruvate kinase: M495_10850, M495_13905.
- Phosphonoacetaldehyde <=> Acetaldehyde. Phosphonoacetaldehyde + H2O <=> Acetaldehyde + Orthophosphate (R00747, EC 3.11.1.1). Catalysed by phosphonoacetaldehyde hydrolase: M495_10310.

This pathway is Microbial metabolism in diverse environments - Serratia liquefaciens.
KEGG pathway slq01120
Class: Pathway map
